One subsystem of 104628.50 (emmamglass/ProbioticsAndWomensHealth), a genome-scale metabolic model of Helicobacter suis: 3 reactions and 4 genes.
The model file names no subsystems; reactions are grouped by the subsystem or pathway that their identifiers have in BiGG, VMH, KEGG or MetaCyc, so a group may be only a fragment of its pathway.
Gene identifiers with a prefix, such as hbi:HBZC1_15800, appear to be sequence matches in KEGG and can belong to other species.

1. Indole Acetamide Hydrolase, EC 3.5.1.4
   Indole-3-acetamide + H2O => Indoleacetate + NH3  (cytosol)
   Genes: hbi:HBZC1_15800 or lagg:B0E33_10030

2. Indolepyruvate Decarboxylase, EC 4.1.1.43, 4.1.1.74
   Indolepyruvate + H+ <=> Indoleacetaldehyde + CO2  (cytosol)
   Genes: schr:DWB92_02035

3. Hydorogen-peroxide:hydrogen-peroxide oxidoreductase, EC 1.11.1.21, 1.11.1.6
   2 3-Hydroxyanthranilate + 4 O2 => 2 O2- + Cinnavalininate + 2 H2O2 + 2 H+  (cytosol)
   Genes: hfe:HFELIS_15140

Subsystem: Tryptophan metabolism